Biosynthesis of nucleotide sugars - Pseudomonas putida S16
KEGG pathway ppt01250
Organism: Pseudomonas putida S16 (Prokaryotes > Bacteria > other Gammaproteobacteria > Pseudomonas)
Projected from a reference pathway through KEGG orthologs, so not all of it need apply to this organism.
Class: Pathway map

[UDP-MurNAc biosynthesis, Fru-6P => UDP-MurNAc (module M00995, complete in this genome)]
1. D-Fructose 6-phosphate => D-Glucosamine 6-phosphate. L-Glutamine + D-Fructose 6-phosphate <=> L-Glutamate + D-Glucosamine 6-phosphate (R00768, EC 2.6.1.16). Catalysed by glutamine---fructose-6-phosphate transaminase (isomerizing): PPS_5269.
2. D-Glucosamine 6-phosphate => alpha-D-Glucosamine 1-phosphate. alpha-D-Glucosamine 1-phosphate <=> D-Glucosamine 6-phosphate (R02060, EC 5.4.2.10). Catalysed by phosphoglucosamine mutase: PPS_4562.
3. alpha-D-Glucosamine 1-phosphate => N-Acetyl-alpha-D-glucosamine 1-phosphate. Acetyl-CoA + alpha-D-Glucosamine 1-phosphate <=> CoA + N-Acetyl-alpha-D-glucosamine 1-phosphate (R05332, EC 2.3.1.157). Catalysed by bifunctional UDP-N-acetylglucosamine pyrophosphorylase / glucosamine-1-phosphate N-acetyltransferase: PPS_5271.
4. N-Acetyl-alpha-D-glucosamine 1-phosphate => UDP-N-acetyl-alpha-D-glucosamine. UTP + N-Acetyl-alpha-D-glucosamine 1-phosphate <=> Diphosphate + UDP-N-acetyl-alpha-D-glucosamine (R00416, EC 2.7.7.23). Catalysed by bifunctional UDP-N-acetylglucosamine pyrophosphorylase / glucosamine-1-phosphate N-acetyltransferase: PPS_5271.
5. UDP-N-acetyl-alpha-D-glucosamine => UDP-N-acetyl-3-(1-carboxyvinyl)-D-glucosamine. Phosphoenolpyruvate + UDP-N-acetyl-alpha-D-glucosamine <=> UDP-N-acetyl-3-(1-carboxyvinyl)-D-glucosamine + Orthophosphate (R00660, EC 2.5.1.7). Catalysed by UDP-N-acetylglucosamine 1-carboxyvinyltransferase: PPS_0992.
6. UDP-N-acetyl-3-(1-carboxyvinyl)-D-glucosamine => UDP-N-acetylmuramate. UDP-N-acetylmuramate + NAD+ <=> UDP-N-acetyl-3-(1-carboxyvinyl)-D-glucosamine + NADH + H+ (R03191, EC 1.3.1.98). Catalysed by UDP-N-acetylmuramate dehydrogenase: PPS_1537. Alternatively: UDP-N-acetylmuramate + NADP+ <=> UDP-N-acetyl-3-(1-carboxyvinyl)-D-glucosamine + NADPH + H+ (R03192, EC 1.3.1.98). Catalysed by UDP-N-acetylmuramate dehydrogenase: PPS_1537.

[CMP-KDO biosynthesis, ribulose-5P => CMP-KDO (module M00063, complete in this genome)]
1. D-Ribulose 5-phosphate => D-Arabinose 5-phosphate. D-Arabinose 5-phosphate <=> D-Ribulose 5-phosphate (R01530, EC 5.3.1.13). Catalysed by arabinose-5-phosphate isomerase: PPS_0985, PPS_1448.
2. D-Arabinose 5-phosphate => 3-Deoxy-D-manno-octulosonate 8-phosphate. 3-Deoxy-D-manno-octulosonate 8-phosphate + Orthophosphate <=> Phosphoenolpyruvate + D-Arabinose 5-phosphate + H2O (R03254, EC 2.5.1.55). Catalysed by 2-dehydro-3-deoxyphosphooctonate aldolase (KDO 8-P synthase): PPS_1205, PPS_1449.
3. 3-Deoxy-D-manno-octulosonate 8-phosphate => 3-Deoxy-D-manno-octulosonate. 3-Deoxy-D-manno-octulosonate 8-phosphate + H2O <=> 3-Deoxy-D-manno-octulosonate + Orthophosphate (R03350, EC 3.1.3.45). Catalysed by 3-deoxy-D-manno-octulosonate 8-phosphate phosphatase (KDO 8-P phosphatase): PPS_0984.
4. 3-Deoxy-D-manno-octulosonate => CMP-3-deoxy-D-manno-octulosonate. CTP + 3-Deoxy-D-manno-octulosonate <=> Diphosphate + CMP-3-deoxy-D-manno-octulosonate (R03351, EC 2.7.7.38). Catalysed by 3-deoxy-manno-octulosonate cytidylyltransferase (CMP-KDO synthetase): PPS_1535.

[dTDP-L-Rha biosynthesis, Glc-1P => dTDP-L-Rha (module M00793, complete in this genome)]
1. D-Glucose 1-phosphate => dTDP-glucose. dTTP + D-Glucose 1-phosphate <=> Diphosphate + dTDP-glucose (R02328, EC 2.7.7.24). Catalysed by glucose-1-phosphate thymidylyltransferase: PPS_1423.
2. dTDP-glucose => dTDP-4-oxo-6-deoxy-D-glucose. dTDP-glucose <=> dTDP-4-oxo-6-deoxy-D-glucose + H2O (R06513, EC 4.2.1.46). Catalysed by dTDP-glucose 4,6-dehydratase: PPS_1425.
3. dTDP-4-oxo-6-deoxy-D-glucose <=> dTDP-4-dehydro-beta-L-rhamnose (R06514, EC 5.1.3.13). Catalysed by dTDP-4-dehydrorhamnose 3,5-epimerase: PPS_0258, PPS_1422.
4. dTDP-4-dehydro-beta-L-rhamnose => dTDP-L-rhamnose. dTDP-L-rhamnose + NADP+ <=> dTDP-4-dehydro-beta-L-rhamnose + NADPH + H+ (R02777, EC 1.1.1.133). Catalysed by dTDP-4-dehydrorhamnose reductase: PPS_0497, PPS_1424.

[UDP-MurNAc biosynthesis, anhMurNAc => UDP-MurNAc (module M00996, complete in this genome)]
1. 1,6-Anhydro-N-acetyl-beta-muramate => N-Acetylmuramic acid 6-phosphate. ATP + 1,6-Anhydro-N-acetyl-beta-muramate + H2O <=> ADP + N-Acetylmuramic acid 6-phosphate (R12755, EC 2.7.1.170). Catalysed by anhydro-N-acetylmuramic acid kinase: PPS_0430.
2. N-Acetylmuramic acid 6-phosphate => N-Acetylmuramate. N-Acetylmuramic acid 6-phosphate + H2O <=> N-Acetylmuramate + Orthophosphate (R11785, EC 3.1.3.105). Catalysed by N-acetyl-D-muramate 6-phosphate phosphatase: PPS_1405.
3. N-Acetylmuramate => N-Acetylmuramic acid alpha-1-phosphate. N-Acetylmuramate + ATP <=> N-Acetylmuramic acid alpha-1-phosphate + ADP (R11024, EC 2.7.1.221). Catalysed by N-acetylmuramate 1-kinase: PPS_0401.
4. N-Acetylmuramic acid alpha-1-phosphate => UDP-N-acetylmuramate. N-Acetylmuramic acid alpha-1-phosphate + UTP <=> UDP-N-acetylmuramate + Diphosphate (R11025, EC 2.7.7.99). Catalysed by N-acetyl-alpha-D-muramate 1-phosphate uridylyltransferase: PPS_0402.

[UDP-Glc biosynthesis, Glc => UDP-Glc (module M00549, complete in this genome)]
1. alpha-D-Glucose => alpha-D-Glucose 6-phosphate. ATP + alpha-D-Glucose <=> ADP + alpha-D-Glucose 6-phosphate (R01786, EC 2.7.1.2). Catalysed by glucokinase: PPS_1040.
2. alpha-D-Glucose 6-phosphate => D-Glucose 1-phosphate. D-Glucose 1-phosphate <=> alpha-D-Glucose 6-phosphate (R00959, EC 5.4.2.2). Catalysed by phosphoglucomutase: PPS_3073; phosphomannomutase / phosphoglucomutase: PPS_1418, PPS_5138.
3. D-Glucose 1-phosphate => UDP-glucose. UTP + D-Glucose 1-phosphate <=> Diphosphate + UDP-glucose (R00289, EC 2.7.7.9). Catalysed by UTP--glucose-1-phosphate uridylyltransferase: PPS_3303.

[UDP-QuiNAc biosynthesis, UDP-GlcNAc => UDP-QuiNAc (module M01009, complete in this genome)]
1. UDP-N-acetyl-alpha-D-glucosamine => UDP-2-acetamido-4-dehydro-2,6-dideoxyglucose. UDP-N-acetyl-alpha-D-glucosamine <=> UDP-2-acetamido-4-dehydro-2,6-dideoxyglucose + H2O (R10266, EC 4.2.1.135). Catalysed by UDP-N-acetylglucosamine 4,6-dehydratase: PPS_1447.
2. UDP-2-acetamido-4-dehydro-2,6-dideoxyglucose => UDP-2-acetamido-2,6-dideoxy-alpha-D-glucose. UDP-2-acetamido-4-dehydro-2,6-dideoxyglucose + NADPH + H+ <=> UDP-2-acetamido-2,6-dideoxy-alpha-D-glucose + NADP+ (R12556, EC 1.1.1.426). Catalysed by UDP-N-acetyl-alpha-D-quinovosamine dehydrogenase: PPS_1445. Alternatively: UDP-2-acetamido-4-dehydro-2,6-dideoxyglucose + NADH + H+ <=> UDP-2-acetamido-2,6-dideoxy-alpha-D-glucose + NAD+ (R12760, EC 1.1.1.426). Catalysed by UDP-N-acetyl-alpha-D-quinovosamine dehydrogenase: PPS_1445.

[GDP-Man biosynthesis, Fru-6P => GDP-Man (module M01000, complete in this genome)]
1. D-Fructose 6-phosphate <=> D-Mannose 6-phosphate. D-Mannose 6-phosphate <=> D-Fructose 6-phosphate (R00772, EC 5.3.1.8). Catalysed by mannose-1-phosphate guanylyltransferase / mannose-6-phosphate isomerase: PPS_1417, PPS_4415.
2. D-Mannose 6-phosphate <=> D-Mannose 1-phosphate (R01818, EC 5.4.2.8). Catalysed by phosphomannomutase / phosphoglucomutase: PPS_1418, PPS_5138.
3. D-Mannose 1-phosphate => GDP-mannose. GTP + D-Mannose 1-phosphate <=> Diphosphate + GDP-mannose (R00885, EC 2.7.7.13). Catalysed by mannose-1-phosphate guanylyltransferase / mannose-6-phosphate isomerase: PPS_1417, PPS_4415.

[GDP-6-deoxy-Tal biosynthesis, GDP-Man => GDP-6-deoxy-Tal (module M01019, complete in this genome)]
1. GDP-mannose => GDP-4-dehydro-6-deoxy-D-mannose. GDP-mannose <=> GDP-4-dehydro-6-deoxy-D-mannose + H2O (R00888, EC 4.2.1.47). Catalysed by GDPmannose 4,6-dehydratase: PPS_1441.
2. GDP-4-dehydro-6-deoxy-D-mannose => GDP-6-deoxy-D-talose. GDP-6-deoxy-D-talose + NAD+ <=> GDP-4-dehydro-6-deoxy-D-mannose + NADH + H+ (R03396, EC 1.1.1.135). Catalysed by GDP-6-deoxy-D-talose 4-dehydrogenase: PPS_1442. Alternatively: GDP-6-deoxy-D-talose + NADP+ <=> GDP-4-dehydro-6-deoxy-D-mannose + NADPH + H+ (R03398, EC 1.1.1.135). Catalysed by GDP-6-deoxy-D-talose 4-dehydrogenase: PPS_1442.

[ADP-LDmanHep biosynthesis, sedoheptulose-7P => ADP-LDmanHep (module M00064, partly present)]
1. Sedoheptulose 7-phosphate <=> D-glycero-beta-D-manno-Heptose 7-phosphate (R05645, EC 5.3.1.28). Catalysed by D-sedoheptulose 7-phosphate isomerase: PPS_4369.
2. D-glycero-beta-D-manno-Heptose 7-phosphate => D-glycero-beta-D-manno-Heptose 1,7-bisphosphate. ATP + D-glycero-beta-D-manno-Heptose 7-phosphate <=> ADP + D-glycero-beta-D-manno-Heptose 1,7-bisphosphate (R05646, EC 2.7.1.167). Catalysed by D-beta-D-heptose 7-phosphate kinase / D-beta-D-heptose 1-phosphate adenosyltransferase: PPS_4778.
3. D-glycero-beta-D-manno-Heptose 1,7-bisphosphate => D-glycero-beta-D-manno-Heptose 1-phosphate. D-glycero-beta-D-manno-Heptose 1,7-bisphosphate + H2O <=> D-glycero-beta-D-manno-Heptose 1-phosphate + Orthophosphate (R05647, EC 3.1.3.82). Catalysed by D-glycero-D-manno-heptose 1,7-bisphosphate phosphatase: PPS_0022.
4. D-glycero-beta-D-manno-Heptose 1-phosphate => ADP-D-glycero-beta-D-manno-heptose. ATP + D-glycero-beta-D-manno-Heptose 1-phosphate <=> Diphosphate + ADP-D-glycero-beta-D-manno-heptose (R05644, EC 2.7.7.70). Catalysed by D-beta-D-heptose 7-phosphate kinase / D-beta-D-heptose 1-phosphate adenosyltransferase: PPS_4778.
5. ADP-D-glycero-beta-D-manno-heptose => ADP-L-glycero-beta-D-manno-heptose. Reaction R05176. No gene is listed for this step.

[GDP-DDmanHep biosynthesis, sedoheptulose-7P => GDP-DDmanHep (module M01028, partly present)]
1. Sedoheptulose 7-phosphate <=> D-glycero-alpha-D-manno-Heptose 7-phosphate (R09769, EC 5.3.1.28). Catalysed by D-sedoheptulose 7-phosphate isomerase: PPS_4369.
2. D-glycero-alpha-D-manno-Heptose 7-phosphate => D-glycero-alpha-D-manno-Heptose 1,7-bisphosphate. Reaction R09770. No gene is listed for this step.
3. D-glycero-alpha-D-manno-Heptose 1,7-bisphosphate => D-glycero-alpha-D-manno-Heptose 1-phosphate. D-glycero-alpha-D-manno-Heptose 1,7-bisphosphate + H2O <=> D-glycero-alpha-D-manno-Heptose 1-phosphate + Orthophosphate (R09771, EC 3.1.3.83). Catalysed by D-glycero-D-manno-heptose 1,7-bisphosphate phosphatase: PPS_0022.
4. D-glycero-alpha-D-manno-Heptose 1-phosphate => GDP-D-glycero-alpha-D-manno-heptose. Reaction R09772. No gene is listed for this step.

[Further reactions]
  CDP-4-dehydro-6-deoxy-D-glucose => CDP-4-dehydro-3,6-dideoxy-D-glucose. CDP-4-dehydro-3,6-dideoxy-D-glucose + NAD+ + H2O <=> CDP-4-dehydro-6-deoxy-D-glucose + NADH + H+ (R03391, EC 1.17.1.1). Catalysed by CDP-4-dehydro-6-deoxyglucose reductase, E3: PPS_5066.
  CDP-4-dehydro-6-deoxy-D-glucose => CDP-4-dehydro-3,6-dideoxy-D-glucose. CDP-4-dehydro-3,6-dideoxy-D-glucose + NADP+ + H2O <=> CDP-4-dehydro-6-deoxy-D-glucose + NADPH + H+ (R03392, EC 1.17.1.1). Catalysed by CDP-4-dehydro-6-deoxyglucose reductase, E3: PPS_5066.
  UDP-glucose => UDP-glucuronate. UDP-glucose + H2O + 2 NAD+ <=> UDP-glucuronate + 2 NADH + 2 H+ (R00286, EC 1.1.1.22). Catalysed by UDPglucose 6-dehydrogenase: PPS_2990.
  UDP-N-acetyl-alpha-D-glucosamine <=> UDP-N-acetyl-D-mannosamine (R00420, EC 5.1.3.14). Catalysed by UDP-N-acetylglucosamine 2-epimerase (non-hydrolysing): PPS_1454.
  UDP-glucose <=> UDP-alpha-D-galactose (R00291, EC 5.1.3.2). Catalysed by UDP-glucose 4-epimerase: PPS_0498, PPS_2799.
  GDP-mannose => GDP-D-mannuronate. GDP-mannose + H2O + 2 NAD+ <=> GDP-D-mannuronate + 2 NADH + 2 H+ (R00880, EC 1.1.1.132). Catalysed by GDP-mannose 6-dehydrogenase: PPS_4403.
  alpha-D-Glucose 6-phosphate <=> D-Fructose 6-phosphate (R13199, EC 5.3.1.9). Catalysed by glucose-6-phosphate isomerase: PPS_1450, PPS_4547.
  N-Acetyl-D-glucosamine => N-Acetyl-alpha-D-glucosamine 1-phosphate. N-Acetyl-D-glucosamine + ATP <=> N-Acetyl-alpha-D-glucosamine 1-phosphate + ADP (R08968, EC 2.7.1.162, 2.7.1.-). Catalysed by N-acetylmuramate 1-kinase: PPS_0401.

[Modules complete in this genome]
  CMP-KDO biosynthesis, ribulose-5P => CMP-KDO (M00063)
  UDP-Glc biosynthesis, Glc => UDP-Glc (M00549)
  dTDP-L-Rha biosynthesis, Glc-1P => dTDP-L-Rha (M00793)
  UDP-GlcNAc biosynthesis, prokaryotes, Fru-6P => UDP-GlcNAc (M00909)
  UDP-MurNAc biosynthesis, Fru-6P => UDP-MurNAc (M00995)
  UDP-QuiNAc biosynthesis, UDP-GlcNAc => UDP-QuiNAc (M01009)
  UDP-MurNAc biosynthesis, anhMurNAc => UDP-MurNAc (M00996)
  GDP-Man biosynthesis, Fru-6P => GDP-Man (M01000)
  GDP-6-deoxy-Tal biosynthesis, GDP-Man => GDP-6-deoxy-Tal (M01019)
